EMBL GEMs Prevotella loescheii DSM 19665 JCM 12249 ATCC 15930: Xylan Metabolism
Organism: Prevotella loescheii DSM 19665 JCM 12249 ATCC 15930
4 reactions and 2 genes.
The model file names no subsystems; reactions are grouped by the subsystem or pathway that their identifiers have in BiGG, VMH, KEGG or MetaCyc, so a group may be only a fragment of its pathway.

1. Alpha-glucuronidase, de-branching xylan (GLCURS1)
   H2O + Xylan (4 backbone units, 1 glcur side chain) <-> D-Glucuronate + Xylotetraose  (cytosol)

2. Exo-xylosidase (XYLOS1)
   3 H2O + Xylotetraose <-> 4 D-Xylose  (cytosol)
   Genes: F453_RS0112005 [WP_018968232_1] or F453_RS0112545 [WP_025790130_1]

3. Exo-xylosidase (XYLOS2)
   2 H2O + Xylotriose <-> 3 D-Xylose  (cytosol)
   Genes: F453_RS0112005 [WP_018968232_1] or F453_RS0112545 [WP_025790130_1]

4. Exo-xylosidase (XYLOS3)
   H2O + Xylobiose <-> 2 D-Xylose  (cytosol)
   Genes: F453_RS0112005 [WP_018968232_1] or F453_RS0112545 [WP_025790130_1]